phosphatidylglycerol synthesis, chloroplast in an organism or community that the file does not name
Subsystem of Model Exported from COBRA Toolbox (emilpaulitz/PCM), a genome-scale metabolic model of an organism or community that the file does not name. It holds 4 reactions and 6 genes.

1. palmitoyl-glycerolipid 3-E-desaturase, EC 1.14.19.43
   O2, oxygen [chloroplast] + 2 H+, proton [chloroplast] + 2 Reduced ferredoxin [chloroplast] + [GP0401] PG(18:1(9Z)/16:0), prokaryotic [chloroplastMembrane] → 2 H2O, water [chloroplast] + 2 Oxidized ferredoxin [chloroplast] + [GP0401] PG(18:1(9Z)/16:1(3E)), prokaryotic [chloroplastMembrane]
   Genes: ATAre_2_2G22520 or ATAre_2_4G33900

2. phosphatidylglycerol-phosphate phosphatase, EC 3.1.3.27
   H2O, water [chloroplast] + [GP0501] PGP(18:1(9Z)/16:0), prokaryotic [chloroplastMembrane] → Orthophosphate [chloroplast] + [GP0401] PG(18:1(9Z)/16:0), prokaryotic [chloroplastMembrane]
   Genes: ATAre_2_3G53780

3. omega-6 fatty acid desaturase, chloroplastic, EC 1.14.19.23
   O2, oxygen [chloroplast] + 2 H+, proton [chloroplast] + 2 Reduced ferredoxin [chloroplast] + [GP0401] PG(18:1(9Z)/16:1(3E)), prokaryotic [chloroplastMembrane] → 2 H2O, water [chloroplast] + 2 Oxidized ferredoxin [chloroplast] + [GP0401] PG(18:2(9Z,12Z)/16:1(3E)), prokaryotic [chloroplastMembrane]
   Genes: ATAre_2_4G37760

4. sn-2 acyl-lipid omega-3 desaturase, chloroplastic, EC 1.14.19.35
   O2, oxygen [chloroplast] + 2 H+, proton [chloroplast] + 2 Reduced ferredoxin [chloroplast] + [GP0401] PG(18:2(9Z,12Z)/16:1(3E)), prokaryotic [chloroplastMembrane] → 2 H2O, water [chloroplast] + 2 Oxidized ferredoxin [chloroplast] + [GP0401] PG(18:3(9Z,12Z,15Z)/16:1(3E)), prokaryotic [chloroplastMembrane]
   Genes: ATAre_2_3G19980 or ATAre_2_5G14340
   Evidence: PMID 15545277